Pathway: Carbon fixation in photosynthetic organisms - Thermococcus sp. 4557
KEGG pathway the00710
Organism: Thermococcus sp. 4557 (Prokaryotes > Archaea > Methanobacteriota > Thermococcus)
The steps and any description are KEGG's general ones. This genome's genes are matched to them by orthology.
Class: Metabolism > Energy metabolism

## Reactions
- CO2 + D-Ribulose 1,5-bisphosphate => 3-Phospho-D-glycerate. D-Ribulose 1,5-bisphosphate + CO2 + H2O <=> 2 3-Phospho-D-glycerate (R00024, EC 4.1.1.39). Catalysed by ribulose-bisphosphate carboxylase large chain: rbcL (GQS_09490).
- 3-Phospho-D-glycerate => 3-Phospho-D-glyceroyl phosphate. ATP + 3-Phospho-D-glycerate <=> ADP + 3-Phospho-D-glyceroyl phosphate (R01512, EC 2.7.2.3). Catalysed by phosphoglycerate kinase: pgk (GQS_10525).
- 3-Phospho-D-glyceroyl phosphate => D-Glyceraldehyde 3-phosphate. D-Glyceraldehyde 3-phosphate + Orthophosphate + NAD+ <=> 3-Phospho-D-glyceroyl phosphate + NADH + H+ (R01061, EC 1.2.1.59). Catalysed by glyceraldehyde-3-phosphate dehydrogenase (NAD(P)+) (phosphorylating): GQS_01790.
- 3-Phospho-D-glyceroyl phosphate => D-Glyceraldehyde 3-phosphate. D-Glyceraldehyde 3-phosphate + Orthophosphate + NADP+ <=> 3-Phospho-D-glyceroyl phosphate + NADPH + H+ (R01063, EC 1.2.1.59). Catalysed by glyceraldehyde-3-phosphate dehydrogenase (NAD(P)+) (phosphorylating): GQS_01790.
- D-Glyceraldehyde 3-phosphate <=> Glycerone phosphate (R01015, EC 5.3.1.1). Catalysed by triosephosphate isomerase (TIM): GQS_07225.
- D-Glyceraldehyde 3-phosphate + Glycerone phosphate => D-Fructose 1,6-bisphosphate. D-Fructose 1,6-bisphosphate <=> Glycerone phosphate + D-Glyceraldehyde 3-phosphate (R01068, EC 4.1.2.13). Catalysed by fructose-bisphosphate aldolase, class I: GQS_00530.
- D-Erythrose 4-phosphate + Glycerone phosphate => Sedoheptulose 1,7-bisphosphate. Sedoheptulose 1,7-bisphosphate <=> Glycerone phosphate + D-Erythrose 4-phosphate (R01829, EC 4.1.2.13). Catalysed by fructose-bisphosphate aldolase, class I: GQS_00530.
- D-Ribose 5-phosphate <=> D-Ribulose 5-phosphate (R01056, EC 5.3.1.6). Catalysed by ribose 5-phosphate isomerase A: GQS_04370.
- Phosphoenolpyruvate => Oxaloacetate. Orthophosphate + Oxaloacetate <=> H2O + Phosphoenolpyruvate + CO2 (R00345, EC 4.1.1.31). Catalysed by phosphoenolpyruvate carboxylase: GQS_10630.
